One subsystem of 871325.0 (lanl/friendlyNets), a genome-scale metabolic model of Bacteroides faecichinchillae: 9 reactions and 11 genes.
The model file names no subsystems; reactions are grouped by the subsystem or pathway that their identifiers have in BiGG, VMH, KEGG or MetaCyc, so a group may be only a fragment of its pathway.

1. Maltodextrin glucosidase (maltotriose), EC 2.4.1.8, 3.2.1.20
   H2O + Amylotriose <=> D-Glucose + Maltose  (cytosol)
   Genes: SHF75652.1

2. Amylomaltase (maltotetraose), EC 2.4.1.25, 2.4.1.8, 3.2.1.20
   Maltose + Maltotetraose <=> D-Glucose + Maltopentaose  (cytosol)
   Genes: SHE90948.1

3. Maltose:phosphate 1-beta-D-glucosyltransferase, EC 2.4.1.8
   Phosphate + Maltose <=> beta-D-Glucose 1-phosphate + D-Glucose  (cytosol)
   Genes: SHG01651.1

4. Amylomaltase (maltopentaose), EC 2.4.1.25, 2.4.1.8, 3.2.1.20
   Maltose + Maltopentaose <=> Maltohexaose + D-Glucose  (cytosol)
   Genes: SHE90948.1

5. Amylomaltase (maltotriose), EC 2.4.1.25, 2.4.1.8, 3.2.1.20
   Amylotriose + Maltose <=> D-Glucose + Maltotetraose  (cytosol)
   Genes: SHE90948.1

6. beta-D-Glucose 1-phosphate 1,6-phosphomutase, EC 5.4.2.6
   beta-D-Glucose 1-phosphate <=> beta-D-Glucose 6-phosphate  (cytosol)
   Genes: SHF02250.1

7. maltose glucohydrolase, EC 3.2.1.20
   Maltose + H2O => 2 D-Glucose  (cytosol)
   Genes: SHE42094.1 or SHF94492.1 or SHF75652.1

8. Sucrose 6-phosphate fructohydrolase, EC 3.2.1.26
   6-Phosphosucrose + H2O <=> D-glucose-6-phosphate + D-Fructose  (cytosol)
   Genes: SHE78750.1 or SHE79037.1

9. cellobiose glucohydrolase, EC 3.2.1.21, 3.2.1.74
   CELB + H2O => 2 D-Glucose  (cytosol)
   Genes: SHE51932.1 or SHE64985.1 or SHE51969.1

Subsystem: Starch and sucrose metabolism